A KEGG organism pathway
Organism: Hippea maritima (Prokaryotes > Bacteria > Campylobacterota > Hippea) (part 3 of 5)
Projected from a reference pathway through KEGG orthologs, so not all of it need apply to this organism.

Reaction sequence 38 (genes listed for only part of it):
8) 3-Deoxy-D-manno-octulosonyl-lipid IV(A) <=> KDO2-lipid IVA. 3-Deoxy-D-manno-octulosonyl-lipid IV(A) + CMP-3-deoxy-D-manno-octulosonate <=> KDO2-lipid IVA + CMP (R05074, EC 2.4.99.13). Catalysed by 3-deoxy-D-manno-octulosonic-acid transferase: Hipma_1300.
9) KDO2-lipid IVA <=> Lauroyl-KDO2-lipid IV(A). Dodecanoyl-[acyl-carrier protein] + KDO2-lipid IVA <=> Lauroyl-KDO2-lipid IV(A) + Acyl-carrier protein (R05146, EC 2.3.1.241). Catalysed by Kdo2-lipid IVA lauroyltransferase/acyltransferase: Hipma_0443.
10) Lauroyl-KDO2-lipid IV(A) <=> KDO2-lipid A. Reaction R05075. No gene is listed for this step.

Reaction sequence 39 (genes listed for only part of it):
1) alpha-D-Glucose <=> alpha-D-Glucose 6-phosphate. Reaction R01786 or R02189 or R09085. No gene is listed for this step.
2) alpha-D-Glucose 6-phosphate <=> D-Fructose 6-phosphate (R13199, EC 5.3.1.9). Catalysed by glucose-6-phosphate isomerase: Hipma_1170.
3) D-Fructose 6-phosphate <=> D-Fructose 1,6-bisphosphate. ATP + D-Fructose 6-phosphate <=> ADP + D-Fructose 1,6-bisphosphate (R00756, EC 2.7.1.11). Catalysed by 6-phosphofructokinase 1: Hipma_0795.
4) D-Fructose 1,6-bisphosphate <=> Glycerone phosphate + D-Glyceraldehyde 3-phosphate. Reaction R01068 (Hipma_1172), as in step 5 of reaction sequence 35.
5) Glycerone phosphate <=> D-Glyceraldehyde 3-phosphate. Reaction R01015 (Hipma_0159), as in step 1 of reaction sequence 8.
6) D-Glyceraldehyde 3-phosphate <=> 3-Phospho-D-glyceroyl phosphate. Reaction R01061 (Hipma_0157), as in step 2 of reaction sequence 8.
7) 3-Phospho-D-glyceroyl phosphate <=> 3-Phospho-D-glycerate. Reaction R01512 (Hipma_0158), as in step 3 of reaction sequence 8.
8) 3-Phospho-D-glycerate <=> 2-Phospho-D-glycerate. Reaction R01518 (Hipma_0839, Hipma_0199), as in step 4 of reaction sequence 8.
9) 2-Phospho-D-glycerate <=> Phosphoenolpyruvate. Reaction R00658 (Hipma_0808), as in step 5 of reaction sequence 8.
10) Phosphoenolpyruvate <=> Pyruvate. Reaction R00200 (Hipma_0462), as in step 6 of reaction sequence 8.

Reaction sequence 40 (genes listed for only part of it):
1) L-Glutamate <=> L-Glutamyl-tRNA(Glu). tRNA(Glu) + L-Glutamate + ATP <=> L-Glutamyl-tRNA(Glu) + Diphosphate + AMP (R05578, EC 6.1.1.17). Catalysed by glutamyl-tRNA synthetase: Hipma_0565.
2) L-Glutamyl-tRNA(Glu) <=> (S)-4-Amino-5-oxopentanoate. L-Glutamyl-tRNA(Glu) + NADPH + H+ <=> (S)-4-Amino-5-oxopentanoate + tRNA(Glu) + NADP+ (R04109, EC 1.2.1.70). Catalysed by glutamyl-tRNA reductase: Hipma_0008.
3) (S)-4-Amino-5-oxopentanoate <=> 5-Aminolevulinate. 5-Aminolevulinate <=> (S)-4-Amino-5-oxopentanoate (R02272, EC 5.4.3.8). Catalysed by glutamate-1-semialdehyde 2,1-aminomutase: Hipma_0845.
4) 5-Aminolevulinate <=> Porphobilinogen. 2 5-Aminolevulinate <=> Porphobilinogen + 2 H2O (R00036, EC 4.2.1.24). Catalysed by porphobilinogen synthase: Hipma_0334.
5) Porphobilinogen <=> Hydroxymethylbilane. 4 Porphobilinogen + H2O <=> Hydroxymethylbilane + 4 Ammonia (R00084, EC 2.5.1.61). Catalysed by hydroxymethylbilane synthase: Hipma_0009.
6) Hydroxymethylbilane <=> Uroporphyrinogen III. Hydroxymethylbilane <=> Uroporphyrinogen III + H2O (R03165, EC 4.2.1.75). Catalysed by uroporphyrinogen-III synthase: Hipma_0010.
7) Uroporphyrinogen III <=> Coproporphyrinogen III. Uroporphyrinogen III <=> Coproporphyrinogen III + 4 CO2 (R03197, EC 4.1.1.37). Catalysed by uroporphyrinogen decarboxylase: Hipma_1229.
8) Coproporphyrinogen III <=> Protoporphyrinogen IX. Reaction R03220 or R06895. No gene is listed for this step.
9) Protoporphyrinogen IX <=> Protoporphyrin. Protoporphyrinogen IX + 3 Oxygen <=> Protoporphyrin + 3 Hydrogen peroxide (R03222, EC 1.3.3.4). Catalysed by protoporphyrinogen/coproporphyrinogen III oxidase: Hipma_0622.
10) Protoporphyrin <=> Heme. Protoporphyrin + Fe2+ <=> Heme + 2 H+ (R00310, EC 4.98.1.1). Catalysed by protoporphyrin/coproporphyrin ferrochelatase: Hipma_1230.

Reaction sequence 41 (genes listed for only part of it):
1) GTP <=> 2,5-Diamino-6-(5-phospho-D-ribosylamino)pyrimidin-4(3H)-one. GTP + 4 H2O <=> Formate + 2,5-Diamino-6-(5-phospho-D-ribosylamino)pyrimidin-4(3H)-one + 2 Orthophosphate (R00425, EC 3.5.4.25). Catalysed by 3,4-dihydroxy 2-butanone 4-phosphate synthase / GTP cyclohydrolase II: Hipma_1440.
2) 2,5-Diamino-6-(5-phospho-D-ribosylamino)pyrimidin-4(3H)-one <=> 5-Amino-6-(5'-phosphoribosylamino)uracil. 2,5-Diamino-6-(5-phospho-D-ribosylamino)pyrimidin-4(3H)-one + H2O <=> 5-Amino-6-(5'-phosphoribosylamino)uracil + Ammonia (R03459, EC 3.5.4.26). Catalysed by diaminohydroxyphosphoribosylaminopyrimidine deaminase / 5-amino-6-(5-phosphoribosylamino)uracil reductase: Hipma_1438.
3) 5-Amino-6-(5'-phosphoribosylamino)uracil <=> 5-Amino-6-(5'-phospho-D-ribitylamino)uracil. 5-Amino-6-(5'-phospho-D-ribitylamino)uracil + NADP+ <=> 5-Amino-6-(5'-phosphoribosylamino)uracil + NADPH + H+ (R03458, EC 1.1.1.193). Catalysed by diaminohydroxyphosphoribosylaminopyrimidine deaminase / 5-amino-6-(5-phosphoribosylamino)uracil reductase: Hipma_1438.
4) 5-Amino-6-(5'-phospho-D-ribitylamino)uracil <=> 5-Amino-6-(1-D-ribitylamino)uracil. Reaction R07280. No gene is listed for this step.
5) New starting compound: D-Ribulose 5-phosphate <=> L-3,4-Dihydroxybutan-2-one 4-phosphate. D-Ribulose 5-phosphate <=> L-3,4-Dihydroxybutan-2-one 4-phosphate + Formate (R07281, EC 4.1.99.12). Catalysed by 3,4-dihydroxy 2-butanone 4-phosphate synthase / GTP cyclohydrolase II: Hipma_1440.
6) 5-Amino-6-(1-D-ribitylamino)uracil + L-3,4-Dihydroxybutan-2-one 4-phosphate <=> 6,7-Dimethyl-8-(D-ribityl)lumazine. 5-Amino-6-(1-D-ribitylamino)uracil + L-3,4-Dihydroxybutan-2-one 4-phosphate <=> 6,7-Dimethyl-8-(D-ribityl)lumazine + 2 H2O + Orthophosphate (R04457, EC 2.5.1.78). Catalysed by 6,7-dimethyl-8-ribityllumazine synthase: Hipma_1441.
7) 6,7-Dimethyl-8-(D-ribityl)lumazine <=> Riboflavin. 2 6,7-Dimethyl-8-(D-ribityl)lumazine <=> Riboflavin + 5-Amino-6-(1-D-ribitylamino)uracil (R00066, EC 2.5.1.9). Catalysed by riboflavin synthase: Hipma_1439.
8) Riboflavin <=> FMN. ATP + Riboflavin <=> ADP + FMN (R00549, EC 2.7.1.26). Catalysed by riboflavin kinase / FMN adenylyltransferase: Hipma_1541.
9) FMN <=> FAD. ATP + FMN <=> Diphosphate + FAD (R00161, EC 2.7.7.2). Catalysed by riboflavin kinase / FMN adenylyltransferase: Hipma_1541.

Reaction sequence 42:
1) ADP <=> dADP. dADP + Thioredoxin disulfide + H2O <=> Thioredoxin + ADP (R02017, EC 1.17.4.1). Catalysed by ribonucleoside-diphosphate reductase alpha chain: Hipma_0864.
2) dADP <=> dATP. ATP + dADP <=> ADP + dATP (R01137, EC 2.7.4.6). Catalysed by nucleoside-diphosphate kinase: Hipma_1218.
3) New starting compound: GDP <=> dGDP. dGDP + Thioredoxin disulfide + H2O <=> GDP + Thioredoxin (R02019, EC 1.17.4.1). Catalysed by ribonucleoside-diphosphate reductase alpha chain: Hipma_0864.
4) dGDP <=> dGTP. ATP + dGDP <=> ADP + dGTP (R01857, EC 2.7.4.6). Catalysed by nucleoside-diphosphate kinase: Hipma_1218.
5) New starting compound: CDP <=> dCDP. dCDP + Thioredoxin disulfide + H2O <=> Thioredoxin + CDP (R02024, EC 1.17.4.1). Catalysed by ribonucleoside-diphosphate reductase alpha chain: Hipma_0864.
6) dCDP <=> dCTP. ATP + dCDP <=> ADP + dCTP (R02326, EC 2.7.4.6). Catalysed by nucleoside-diphosphate kinase: Hipma_1218.
7) New starting compound: UDP <=> dUDP. dUDP + Thioredoxin disulfide + H2O <=> Thioredoxin + UDP (R02018, EC 1.17.4.1). Catalysed by ribonucleoside-diphosphate reductase alpha chain: Hipma_0864.
8) dUDP <=> dUTP. ATP + dUDP <=> ADP + dUTP (R02331, EC 2.7.4.6). Catalysed by nucleoside-diphosphate kinase: Hipma_1218.

Reaction sequence 43 (genes listed for only part of it):
1) Acetyl-CoA <=> Pyruvate. Reaction R01196 (Hipma_0589, Hipma_0588, Hipma_0590, Hipma_0591, Hipma_1532, Hipma_1531, Hipma_0796), as in step 1 of reaction sequence 34.
2) Pyruvate <=> Phosphoenolpyruvate. Reaction R00199 (Hipma_0076), as in step 2 of reaction sequence 34.
3) Phosphoenolpyruvate <=> Oxaloacetate. Reaction R00345. No gene is listed for this step.
4) Oxaloacetate <=> (S)-Malate. Reaction R00342 (Hipma_0134), as in step 10 of reaction sequence 2.
5) (S)-Malate <=> Fumarate. Reaction R01082 (Hipma_0135, Hipma_0136), as in step 9 of reaction sequence 2.
6) Fumarate <=> Succinate. Reaction R02164 (Hipma_0139, Hipma_0140, Hipma_0137, Hipma_0138), as in step 8 of reaction sequence 2.
7) Succinate <=> Succinyl-CoA. Reaction R00405 (Hipma_1409, Hipma_1410), as in step 7 of reaction sequence 2.
8) Succinyl-CoA <=> Succinate semialdehyde. Reaction R09280. No gene is listed for this step.
9) Succinate semialdehyde <=> 4-Hydroxybutanoic acid. Reaction R09281. No gene is listed for this step.
10) 4-Hydroxybutanoic acid <=> 4-Hydroxybutyryl-CoA. Reaction R09279. No gene is listed for this step.
11) 4-Hydroxybutyryl-CoA <=> Crotonoyl-CoA. Reaction R10782. No gene is listed for this step.
12) Crotonoyl-CoA <=> (S)-3-Hydroxybutanoyl-CoA. (S)-3-Hydroxybutanoyl-CoA <=> Crotonoyl-CoA + H2O (R03026, EC 4.2.1.150). Catalysed by short-chain-enoyl-CoA hydratase: Hipma_0806, Hipma_1412.
13) (S)-3-Hydroxybutanoyl-CoA <=> Acetoacetyl-CoA. Reaction R01975. No gene is listed for this step.
14) Acetoacetyl-CoA <=> Acetyl-CoA. 2 Acetyl-CoA <=> CoA + Acetoacetyl-CoA (R00238, EC 2.3.1.9). Catalysed by acetyl-CoA C-acetyltransferase: Hipma_1411.

Reaction sequence 44 (genes listed for only part of it):
1) D-Glyceraldehyde 3-phosphate + Pyruvate <=> 1-Deoxy-D-xylulose 5-phosphate. Pyruvate + D-Glyceraldehyde 3-phosphate <=> 1-Deoxy-D-xylulose 5-phosphate + CO2 (R05636, EC 2.2.1.7). Catalysed by 1-deoxy-D-xylulose-5-phosphate synthase: Hipma_0985.
2) 1-Deoxy-D-xylulose 5-phosphate <=> 2-C-Methyl-D-erythritol 4-phosphate. 2-C-Methyl-D-erythritol 4-phosphate + NADP+ <=> 1-Deoxy-D-xylulose 5-phosphate + NADPH + H+ (R05688, EC 1.1.1.267). Catalysed by 1-deoxy-D-xylulose-5-phosphate reductoisomerase: Hipma_1506.
3) 2-C-Methyl-D-erythritol 4-phosphate <=> 4-(Cytidine 5'-diphospho)-2-C-methyl-D-erythritol. 2-C-Methyl-D-erythritol 4-phosphate + CTP <=> 4-(Cytidine 5'-diphospho)-2-C-methyl-D-erythritol + Diphosphate (R05633, EC 2.7.7.60). Catalysed by 2-C-methyl-D-erythritol 4-phosphate cytidylyltransferase: Hipma_0769.
4) 4-(Cytidine 5'-diphospho)-2-C-methyl-D-erythritol <=> 2-Phospho-4-(cytidine 5'-diphospho)-2-C-methyl-D-erythritol. 4-(Cytidine 5'-diphospho)-2-C-methyl-D-erythritol + ATP <=> 2-Phospho-4-(cytidine 5'-diphospho)-2-C-methyl-D-erythritol + ADP (R05634, EC 2.7.1.148). Catalysed by 4-diphosphocytidyl-2-C-methyl-D-erythritol kinase: Hipma_1114.
5) 2-Phospho-4-(cytidine 5'-diphospho)-2-C-methyl-D-erythritol <=> 2-C-Methyl-D-erythritol 2,4-cyclodiphosphate. 2-Phospho-4-(cytidine 5'-diphospho)-2-C-methyl-D-erythritol <=> 2-C-Methyl-D-erythritol 2,4-cyclodiphosphate + CMP (R05637, EC 4.6.1.12). Catalysed by 2-C-methyl-D-erythritol 2,4-cyclodiphosphate synthase: Hipma_0770.
6) 2-C-Methyl-D-erythritol 2,4-cyclodiphosphate <=> 1-Hydroxy-2-methyl-2-butenyl 4-diphosphate. 2-C-Methyl-D-erythritol 2,4-cyclodiphosphate + 2 Reduced ferredoxin <=> 1-Hydroxy-2-methyl-2-butenyl 4-diphosphate + H2O + 2 Oxidized ferredoxin (R08689, EC 1.17.7.1). Catalysed by (E)-4-hydroxy-3-methylbut-2-enyl-diphosphate synthase: Hipma_1504. Alternatively: 1-Hydroxy-2-methyl-2-butenyl 4-diphosphate + H2O + Oxidized flavodoxin <=> 2-C-Methyl-D-erythritol 2,4-cyclodiphosphate + Reduced flavodoxin (R10859, EC 1.17.7.3). Catalysed by (E)-4-hydroxy-3-methylbut-2-enyl-diphosphate synthase: Hipma_1504.
7) 1-Hydroxy-2-methyl-2-butenyl 4-diphosphate <=> Isopentenyl diphosphate. 1-Hydroxy-2-methyl-2-butenyl 4-diphosphate + 2 Reduced ferredoxin + 2 H+ <=> Isopentenyl diphosphate + 2 Oxidized ferredoxin + H2O (R05884, EC 1.17.7.4). Catalysed by 4-hydroxy-3-methylbut-2-en-1-yl diphosphate reductase: Hipma_1042.
8) Isopentenyl diphosphate <=> Dimethylallyl diphosphate. Reaction R01123. No gene is listed for this step.

Reaction sequence 45 (genes listed for only part of it):
1) L-Glutamyl-tRNA(Glu) <=> (S)-4-Amino-5-oxopentanoate. Reaction R04109 (Hipma_0008), as in step 2 of reaction sequence 40.
2) (S)-4-Amino-5-oxopentanoate <=> 5-Aminolevulinate. Reaction R02272 (Hipma_0845), as in step 3 of reaction sequence 40.
3) 5-Aminolevulinate <=> Porphobilinogen. Reaction R00036 (Hipma_0334), as in step 4 of reaction sequence 40.
4) Porphobilinogen <=> Hydroxymethylbilane. Reaction R00084 (Hipma_0009), as in step 5 of reaction sequence 40.
5) Hydroxymethylbilane <=> Uroporphyrinogen III. Reaction R03165 (Hipma_0010), as in step 6 of reaction sequence 40.
6) Uroporphyrinogen III <=> Coproporphyrinogen III. Reaction R03197 (Hipma_1229), as in step 7 of reaction sequence 40.
7) Coproporphyrinogen III <=> Coproporphyrin III. Coproporphyrinogen III + 3 Oxygen <=> Coproporphyrin III + 3 Hydrogen peroxide (R04178, EC 1.3.3.15). Catalysed by protoporphyrinogen/coproporphyrinogen III oxidase: Hipma_0622.
8) Coproporphyrin III <=> Fe-coproporphyrin III. Fe-coproporphyrin III + 2 H+ <=> Coproporphyrin III + Fe2+ (R11329, EC 4.99.1.9). Catalysed by protoporphyrin/coproporphyrin ferrochelatase: Hipma_1230.
9) Fe-coproporphyrin III <=> Heme. Reaction R11522. No gene is listed for this step.

Reaction sequence 46 (genes listed for only part of it):
1) Malonyl-[acyl-carrier protein] <=> Malonyl-[acp] methyl ester. S-Adenosyl-L-methionine + Malonyl-[acyl-carrier protein] <=> S-Adenosyl-L-homocysteine + Malonyl-[acp] methyl ester (R09543, EC 2.1.1.197). Catalysed by malonyl-CoA O-methyltransferase: Hipma_0408.
2) Malonyl-[acp] methyl ester <=> 3-Ketoglutaryl-[acp] methyl ester. Malonyl-[acp] methyl ester + Malonyl-[acyl-carrier protein] <=> 3-Ketoglutaryl-[acp] methyl ester + CO2 + Acyl-carrier protein (R10115, EC 2.3.1.179). Catalysed by 3-oxoacyl-[acyl-carrier-protein] synthase II: Hipma_1210.
3) 3-Ketoglutaryl-[acp] methyl ester <=> 3-Hydroxyglutaryl-[acp] methyl ester. 3-Ketoglutaryl-[acp] methyl ester + NADPH + H+ <=> 3-Hydroxyglutaryl-[acp] methyl ester + NADP+ (R10116, EC 1.1.1.100). Catalysed by 3-oxoacyl-[acyl-carrier protein] reductase: Hipma_1212, Hipma_1646.
4) 3-Hydroxyglutaryl-[acp] methyl ester <=> Enoylglutaryl-[acp] methyl ester. 3-Hydroxyglutaryl-[acp] methyl ester <=> Enoylglutaryl-[acp] methyl ester + H2O (R10117, EC 4.2.1.59). Catalysed by 3-hydroxyacyl-[acyl-carrier-protein] dehydratase: Hipma_1294.
5) Enoylglutaryl-[acp] methyl ester <=> Glutaryl-[acp] methyl ester. Reaction R10118. No gene is listed for this step.
6) Glutaryl-[acp] methyl ester <=> 3-Ketopimeloyl-[acp] methyl ester. Glutaryl-[acp] methyl ester + Malonyl-[acyl-carrier protein] <=> 3-Ketopimeloyl-[acp] methyl ester + CO2 + Acyl-carrier protein (R10119, EC 2.3.1.179). Catalysed by 3-oxoacyl-[acyl-carrier-protein] synthase II: Hipma_1210.
7) 3-Ketopimeloyl-[acp] methyl ester <=> 3-Hydroxypimeloyl-[acp] methyl ester. 3-Ketopimeloyl-[acp] methyl ester + NADPH + H+ <=> 3-Hydroxypimeloyl-[acp] methyl ester + NADP+ (R10120, EC 1.1.1.100). Catalysed by 3-oxoacyl-[acyl-carrier protein] reductase: Hipma_1212, Hipma_1646.
8) 3-Hydroxypimeloyl-[acp] methyl ester <=> Enoylpimeloyl-[acp] methyl ester. 3-Hydroxypimeloyl-[acp] methyl ester <=> Enoylpimeloyl-[acp] methyl ester + H2O (R10121, EC 4.2.1.59). Catalysed by 3-hydroxyacyl-[acyl-carrier-protein] dehydratase: Hipma_1294.
9) Enoylpimeloyl-[acp] methyl ester <=> Pimeloyl-[acyl-carrier protein] methyl ester. Reaction R10122. No gene is listed for this step.
10) Pimeloyl-[acyl-carrier protein] methyl ester <=> Pimeloyl-[acyl-carrier protein]. Reaction R09725. No gene is listed for this step.

Reaction sequence 47 (genes listed for only part of it):
1) Uroporphyrinogen III <=> Precorrin 2. Reaction R03194 (Hipma_1605), as in step 1 of reaction sequence 33.
2) Precorrin 2 <=> Precorrin 3A. S-Adenosyl-L-methionine + Precorrin 2 <=> S-Adenosyl-L-homocysteine + Precorrin 3A + H+ (R03948, EC 2.1.1.130). Catalysed by precorrin-2/cobalt-factor-2 C20-methyltransferase: Hipma_1606.
3) Precorrin 3A <=> Precorrin 3B. Reaction R05217. No gene is listed for this step.
4) Precorrin 3B <=> Precorrin 4. S-Adenosyl-L-methionine + Precorrin 3B <=> S-Adenosyl-L-homocysteine + Precorrin 4 (R05180, EC 2.1.1.131). Catalysed by precorrin-3B C17-methyltransferase / cobalt-factor III methyltransferase: Hipma_1595.
5) Precorrin 4 <=> Precorrin 5. S-Adenosyl-L-methionine + Precorrin 4 <=> S-Adenosyl-L-homocysteine + Precorrin 5 (R05181, EC 2.1.1.133). Catalysed by precorrin-4/cobalt-precorrin-4 C11-methyltransferase: Hipma_1597.
6) Precorrin 5 <=> Precorrin 6X. Reaction R05219. No gene is listed for this step.
7) Precorrin 6X <=> Precorrin 6Y. Precorrin 6Y + NADP+ <=> Precorrin 6X + NADPH + H+ (R05150, EC 1.3.1.54). Catalysed by precorrin-6A/cobalt-precorrin-6A reductase: Hipma_1608.
8) Precorrin 6Y <=> Precorrin 8X. Reaction R05149. No gene is listed for this step.
9) Precorrin 8X <=> Hydrogenobyrinate (R05177, EC 5.4.99.61). Catalysed by precorrin-8X/cobalt-precorrin-8 methylmutase: Hipma_1607.
10) Hydrogenobyrinate <=> Hydrogenobyrinate a,c diamide. Hydrogenobyrinate + 2 L-Glutamine + 2 ATP + 2 H2O <=> Hydrogenobyrinate a,c diamide + 2 Orthophosphate + 2 L-Glutamate + 2 ADP (R05224, EC 6.3.5.9). Catalysed by cobyrinic acid a,c-diamide synthase: Hipma_1600.
11) Hydrogenobyrinate a,c diamide <=> Cob(II)yrinate a,c diamide. Reaction R05227. No gene is listed for this step.

Reaction sequence 48:
1) Chorismate <=> Anthranilate. Chorismate + Ammonia <=> Anthranilate + Pyruvate + H2O (R00985, EC 4.1.3.27). Catalysed by anthranilate synthase component I: Hipma_1560. Alternatively: Chorismate + L-Glutamine <=> Anthranilate + Pyruvate + L-Glutamate (R00986, EC 4.1.3.27). Catalysed by anthranilate synthase component I: Hipma_1560.
2) Anthranilate <=> N-(5-Phospho-D-ribosyl)anthranilate. N-(5-Phospho-D-ribosyl)anthranilate + Diphosphate <=> Anthranilate + 5-Phospho-alpha-D-ribose 1-diphosphate (R01073, EC 2.4.2.18). Catalysed by anthranilate phosphoribosyltransferase: Hipma_1562.
3) N-(5-Phospho-D-ribosyl)anthranilate <=> 1-(2-Carboxyphenylamino)-1-deoxy-D-ribulose 5-phosphate (R03509, EC 5.3.1.24). Catalysed by phosphoribosylanthranilate isomerase: Hipma_1564.
4) 1-(2-Carboxyphenylamino)-1-deoxy-D-ribulose 5-phosphate <=> Indoleglycerol phosphate. 1-(2-Carboxyphenylamino)-1-deoxy-D-ribulose 5-phosphate <=> Indoleglycerol phosphate + CO2 + H2O (R03508, EC 4.1.1.48). Catalysed by indole-3-glycerol phosphate synthase: Hipma_1563.
5) Indoleglycerol phosphate <=> L-Tryptophan. L-Serine + Indoleglycerol phosphate <=> L-Tryptophan + D-Glyceraldehyde 3-phosphate + H2O (R02722, EC 4.2.1.20). Catalysed by tryptophan synthase alpha chain: Hipma_1566; tryptophan synthase beta chain: Hipma_1565; tryptophan synthase beta chain: Hipma_0432.

Reaction sequence 49:
1) L-Glutamine <=> Carbamoyl phosphate. 2 ATP + L-Glutamine + HCO3- + H2O <=> 2 ADP + Orthophosphate + L-Glutamate + Carbamoyl phosphate (R00575, EC 6.3.5.5). Catalysed by carbamoyl-phosphate synthase large subunit: Hipma_1183; carbamoyl-phosphate synthase small subunit: Hipma_0982.
2) Carbamoyl phosphate <=> N-Carbamoyl-L-aspartate. Carbamoyl phosphate + L-Aspartate <=> Orthophosphate + N-Carbamoyl-L-aspartate (R01397, EC 2.1.3.2). Catalysed by aspartate carbamoyltransferase catalytic subunit: Hipma_0501.
3) N-Carbamoyl-L-aspartate <=> (S)-Dihydroorotate. (S)-Dihydroorotate + H2O <=> N-Carbamoyl-L-aspartate (R01993, EC 3.5.2.3). Catalysed by dihydroorotase: Hipma_0517.
4) (S)-Dihydroorotate <=> Orotate. (S)-Dihydroorotate + NAD+ <=> Orotate + H+ + NADH (R01869, EC 1.3.1.14). Catalysed by dihydroorotate dehydrogenase electron transfer subunit: Hipma_1181; dihydroorotate dehydrogenase (NAD+) catalytic subunit: Hipma_1180.
5) Orotate + 5-Phospho-alpha-D-ribose 1-diphosphate <=> Orotidine 5'-phosphate. Orotidine 5'-phosphate + Diphosphate <=> Orotate + 5-Phospho-alpha-D-ribose 1-diphosphate (R01870, EC 2.4.2.10). Catalysed by orotate phosphoribosyltransferase: Hipma_1444.
6) Orotidine 5'-phosphate <=> UMP. Orotidine 5'-phosphate <=> UMP + CO2 (R00965, EC 4.1.1.23). Catalysed by orotidine-5'-phosphate decarboxylase: Hipma_1443.

Reaction sequence 50 (genes listed for only part of it):
1) Phosphoenolpyruvate + D-Erythrose 4-phosphate <=> 2-Dehydro-3-deoxy-D-arabino-heptonate 7-phosphate. Phosphoenolpyruvate + D-Erythrose 4-phosphate + H2O <=> 2-Dehydro-3-deoxy-D-arabino-heptonate 7-phosphate + Orthophosphate (R01826, EC 2.5.1.54). Catalysed by 3-deoxy-7-phosphoheptulonate synthase: Hipma_0860.
2) 2-Dehydro-3-deoxy-D-arabino-heptonate 7-phosphate <=> 3-Dehydroquinate. Reaction R03083. No gene is listed for this step.
3) 3-Dehydroquinate <=> 3-Dehydroshikimate. 3-Dehydroquinate <=> 3-Dehydroshikimate + H2O (R03084, EC 4.2.1.10). Catalysed by 3-dehydroquinate dehydratase II: Hipma_1668.
4) 3-Dehydroshikimate <=> Shikimate. Reaction R02413. No gene is listed for this step.
5) Shikimate <=> Shikimate 3-phosphate. ATP + Shikimate <=> ADP + Shikimate 3-phosphate (R02412, EC 2.7.1.71). Catalysed by shikimate kinase: Hipma_0423, Hipma_0802.
6) Shikimate 3-phosphate <=> 5-O-(1-Carboxyvinyl)-3-phosphoshikimate. Phosphoenolpyruvate + Shikimate 3-phosphate <=> Orthophosphate + 5-O-(1-Carboxyvinyl)-3-phosphoshikimate (R03460, EC 2.5.1.19). Catalysed by 3-phosphoshikimate 1-carboxyvinyltransferase: Hipma_0525.
7) 5-O-(1-Carboxyvinyl)-3-phosphoshikimate <=> Chorismate. 5-O-(1-Carboxyvinyl)-3-phosphoshikimate <=> Chorismate + Orthophosphate (R01714, EC 4.2.3.5). Catalysed by chorismate synthase: Hipma_0801.

Reaction sequence 51 (genes listed for only part of it):
1) L-Aspartate <=> 4-Phospho-L-aspartate. Reaction R00480 (Hipma_0032), as in step 1 of reaction sequence 5.
2) 4-Phospho-L-aspartate <=> L-Aspartate 4-semialdehyde. Reaction R02291 (Hipma_1109), as in step 2 of reaction sequence 5.
3) L-Aspartate 4-semialdehyde <=> L-Homoserine. L-Homoserine + NAD+ <=> L-Aspartate 4-semialdehyde + NADH + H+ (R01773, EC 1.1.1.3). Catalysed by homoserine dehydrogenase: Hipma_0861. Alternatively: L-Homoserine + NADP+ <=> L-Aspartate 4-semialdehyde + NADPH + H+ (R01775, EC 1.1.1.3). Catalysed by homoserine dehydrogenase: Hipma_0861.
4) L-Homoserine <=> O-Succinyl-L-homoserine. Reaction R01777. No gene is listed for this step.
5) O-Succinyl-L-homoserine <=> L-Cystathionine. Reaction R03260. No gene is listed for this step.
6) From the product of step 3: L-Homoserine <=> O-Phospho-L-homoserine. Reaction R01771. No gene is listed for this step.
7) O-Phospho-L-homoserine <=> L-Cystathionine. Reaction R13363. No gene is listed for this step.
8) L-Cystathionine <=> L-Homocysteine. Reaction R01286. No gene is listed for this step.
9) L-Homocysteine <=> L-Methionine. 5-Methyltetrahydrofolate + L-Homocysteine <=> Tetrahydrofolate + L-Methionine (R00946, EC 2.1.1.13). Catalysed by 5-methyltetrahydrofolate--homocysteine methyltransferase: Hipma_0948.

Reaction sequence 52 (genes listed for only part of it):
1) UDP <=> dUDP. Reaction R02018 (Hipma_0864), as in step 7 of reaction sequence 42.
2) dUDP <=> dUTP. Reaction R02331 (Hipma_1218), as in step 8 of reaction sequence 42.
3) dUTP <=> dUMP. Reaction R02100. No gene is listed for this step.
4) dUMP <=> dTMP. 5,10-Methylenetetrahydrofolate + dUMP + NADPH + H+ <=> Tetrahydrofolate + dTMP + NADP+ (R06613, EC 2.1.1.148). Catalysed by thymidylate synthase (FAD): Hipma_0811.
5) dTMP <=> dTDP. ATP + dTMP <=> ADP + dTDP (R02094, EC 2.7.4.9). Catalysed by dTMP kinase: Hipma_0040.
6) dTDP <=> dTTP. ATP + dTDP <=> ADP + dTTP (R02093, EC 2.7.4.6). Catalysed by nucleoside-diphosphate kinase: Hipma_1218.

Reaction sequence 53 (genes listed for only part of it):
1) Chorismate <=> 3-[(1-Carboxyvinyl)oxy]benzoate. Chorismate <=> 3-[(1-Carboxyvinyl)oxy]benzoate + H2O (R10666, EC 4.2.1.151). Catalysed by chorismate dehydratase: Hipma_1576.
2) 3-[(1-Carboxyvinyl)oxy]benzoate <=> 6-Amino-6-deoxyfutalosine. S-Adenosyl-L-methionine + 3-[(1-Carboxyvinyl)oxy]benzoate + H2O <=> 6-Amino-6-deoxyfutalosine + L-Methionine + HCO3- (R10667, EC 2.5.1.120). Catalysed by aminodeoxyfutalosine synthase: Hipma_0825.
3) 6-Amino-6-deoxyfutalosine <=> Futalosine. 6-Amino-6-deoxyfutalosine + H2O <=> Futalosine + Ammonia (R10695, EC 3.5.4.40). Catalysed by aminodeoxyfutalosine deaminase: Hipma_0327.
4) Futalosine <=> Dehypoxanthine futalosine. Reaction R08587. No gene is listed for this step.
5) Dehypoxanthine futalosine <=> Cyclic dehypoxanthine futalosine. Dehypoxanthine futalosine + S-Adenosyl-L-methionine <=> Cyclic dehypoxanthine futalosine + 5'-Deoxyadenosine + L-Methionine (R08588, EC 1.21.98.1). Catalysed by cyclic dehypoxanthinyl futalosine synthase: Hipma_0826.
6) Cyclic dehypoxanthine futalosine <=> 1,4-Dihydroxy-6-naphthoate. Cyclic dehypoxanthine futalosine <=> 1,4-Dihydroxy-6-naphthoate + Glycerone (R08589, EC 4.1.99.29). Catalysed by 5,8-dihydroxy-2-naphthoate synthase: Hipma_0619.

Reaction sequence 54 (genes listed for only part of it):
1) Glycine + NAD+ <=> ADP-5-ethyl-4-methylthiazole-2-carboxylate. NAD+ + Glycine + Hydrogen sulfide <=> Nicotinamide + ADP-5-ethyl-4-methylthiazole-2-carboxylate + 3 H2O (R12026, EC 2.4.2.59). Catalysed by sulfide-dependent adenosine diphosphate thiazole synthase: Hipma_0421.
2) ADP-5-ethyl-4-methylthiazole-2-carboxylate <=> 2-(2-Carboxy-4-methylthiazol-5-yl)ethyl phosphate. Reaction R10711. No gene is listed for this step.
3) New starting compound: Aminoimidazole ribotide <=> 4-Amino-2-methyl-5-(phosphooxymethyl)pyrimidine. Aminoimidazole ribotide + S-Adenosyl-L-methionine <=> 4-Amino-2-methyl-5-(phosphooxymethyl)pyrimidine + 5'-Deoxyadenosine + L-Methionine + Formate + CO (R03472, EC 4.1.99.17). Catalysed by phosphomethylpyrimidine synthase: Hipma_1048.
4) 4-Amino-2-methyl-5-(phosphooxymethyl)pyrimidine <=> 4-Amino-5-hydroxymethyl-2-methylpyrimidine diphosphate. Reaction R04509. No gene is listed for this step.
5) 4-Amino-5-hydroxymethyl-2-methylpyrimidine diphosphate + 2-(2-Carboxy-4-methylthiazol-5-yl)ethyl phosphate <=> Thiamin monophosphate. 4-Amino-5-hydroxymethyl-2-methylpyrimidine diphosphate + 2-(2-Carboxy-4-methylthiazol-5-yl)ethyl phosphate <=> Thiamin monophosphate + Diphosphate + CO2 (R10712, EC 2.5.1.3). Catalysed by thiamine-phosphate pyrophosphorylase: Hipma_0445.
6) Thiamin monophosphate <=> Thiamin diphosphate. ATP + Thiamin monophosphate <=> ADP + Thiamin diphosphate (R00617, EC 2.7.4.16). Catalysed by thiamine-monophosphate kinase: Hipma_0276.

Reaction sequence 55:
1) Dimethylallyl diphosphate + Isopentenyl diphosphate <=> Geranyl diphosphate. Dimethylallyl diphosphate + Isopentenyl diphosphate <=> Diphosphate + Geranyl diphosphate (R01658, EC 2.5.1.1). Catalysed by geranylgeranyl diphosphate synthase, type II: Hipma_0174.
2) Geranyl diphosphate + Isopentenyl diphosphate <=> trans,trans-Farnesyl diphosphate. Geranyl diphosphate + Isopentenyl diphosphate <=> Diphosphate + trans,trans-Farnesyl diphosphate (R02003, EC 2.5.1.10). Catalysed by geranylgeranyl diphosphate synthase, type II: Hipma_0174.
3) trans,trans-Farnesyl diphosphate + Isopentenyl diphosphate <=> Geranylgeranyl diphosphate. trans,trans-Farnesyl diphosphate + Isopentenyl diphosphate <=> Diphosphate + Geranylgeranyl diphosphate (R02061, EC 2.5.1.29). Catalysed by geranylgeranyl diphosphate synthase, type II: Hipma_0174.

Reaction sequence 56 (genes listed for only part of it):
1) Tetrahydrofolate <=> 5,10-Methylenetetrahydrofolate. 5,10-Methylenetetrahydrofolate + Glycine + H2O <=> Tetrahydrofolate + L-Serine (R00945, EC 2.1.2.1). Catalysed by glycine hydroxymethyltransferase: Hipma_1306.
2) 5,10-Methylenetetrahydrofolate <=> 5,10-Methenyltetrahydrofolate. 5,10-Methylenetetrahydrofolate + NADP+ <=> 5,10-Methenyltetrahydrofolate + NADPH (R01220, EC 1.5.1.5). Catalysed by methylenetetrahydrofolate dehydrogenase (NADP+) / methenyltetrahydrofolate cyclohydrolase: Hipma_0715.
3) 5,10-Methenyltetrahydrofolate <=> 10-Formyltetrahydrofolate. 5,10-Methenyltetrahydrofolate + H2O <=> 10-Formyltetrahydrofolate + H+ (R01655, EC 3.5.4.9). Catalysed by methylenetetrahydrofolate dehydrogenase (NADP+) / methenyltetrahydrofolate cyclohydrolase: Hipma_0715.
4) 10-Formyltetrahydrofolate <=> Tetrahydrofolate. Reaction R00943. No gene is listed for this step.

Reaction sequence 57:
1) Propanoyl-CoA <=> (S)-Methylmalonyl-CoA. ATP + Propanoyl-CoA + HCO3- <=> ADP + Orthophosphate + (S)-Methylmalonyl-CoA (R01859, EC 6.4.1.3). Catalysed by propionyl-CoA carboxylase beta subunit: Hipma_0823.
2) (S)-Methylmalonyl-CoA <=> (R)-Methylmalonyl-CoA. (R)-Methylmalonyl-CoA <=> (S)-Methylmalonyl-CoA (R02765, EC 5.1.99.1). Catalysed by methylmalonyl-CoA/ethylmalonyl-CoA epimerase: Hipma_1053.
3) (R)-Methylmalonyl-CoA <=> Succinyl-CoA (R00833, EC 5.4.99.2). Catalysed by methylmalonyl-CoA mutase: Hipma_1056.

Reaction sequence 58 (genes listed for only part of it):
1) Pyruvate <=> (R)-2-Methylmalate. Reaction R07399. No gene is listed for this step.
2) (R)-2-Methylmalate <=> 2-Methylmaleate. (R)-2-Methylmalate <=> 2-Methylmaleate + H2O (R03896, EC 4.2.1.35). Catalysed by 3-isopropylmalate/(R)-2-methylmalate dehydratase large subunit: Hipma_0450; 3-isopropylmalate/(R)-2-methylmalate dehydratase small subunit: Hipma_0451.
3) 2-Methylmaleate <=> D-erythro-3-Methylmalate. 2-Methylmaleate + H2O <=> D-erythro-3-Methylmalate (R03898, EC 4.2.1.35). Catalysed by 3-isopropylmalate/(R)-2-methylmalate dehydratase large subunit: Hipma_0450; 3-isopropylmalate/(R)-2-methylmalate dehydratase small subunit: Hipma_0451.
4) D-erythro-3-Methylmalate <=> 2-Oxobutanoate. 2-Oxobutanoate + CO2 + NADH + H+ <=> D-erythro-3-Methylmalate + NAD+ (R00994, EC 1.1.1.85). Catalysed by 3-isopropylmalate dehydrogenase: Hipma_0452.

Reaction sequence 59 (genes listed for only part of it):
1) D-Glucose 1-phosphate <=> UDP-glucose. UTP + D-Glucose 1-phosphate <=> Diphosphate + UDP-glucose (R00289, EC 2.7.7.9). Catalysed by UTP--glucose-1-phosphate uridylyltransferase: Hipma_1119.
2) UDP-glucose <=> Amylose. Reaction R00292. No gene is listed for this step.
3) From the substrate of step 1: D-Glucose 1-phosphate <=> ADP-glucose. Reaction R00948. No gene is listed for this step.

The pathway described above: Metabolic pathways - Hippea maritima
KEGG pathway hmr01100
